Cardiolipin Biosynthesis CL(i-13:0/i-22:0/i-19:0/i-24:0) (SMP0060429, PW061379)

Organism: Homo sapiens
Category: Disease

Description:
Cardiolipin (CL) is an important component of the inner mitochondrial membrane where it constitutes about 20% of the total lipid composition. It is essential for the optimal function of numerous enzymes that are involved in mitochondrial energy metabolism. (Wikipedia) Cardiolipin biosynthesis occurs mainly in the mitochondria, but there also exists an alternative synthesis route for CDP-diacylglycerol that takes place in the endoplasmic reticulum. This second route may supplement this pathway. All membrane-localized enzymes are coloured dark green in the image. First, dihydroxyacetone phosphate (or glycerone phosphate) from glycolysis is used by the cytosolic enzyme glycerol-3-phosphate dehydrogenase [NAD(+)] to synthesize sn-glycerol 3-phosphate. Second, the mitochondrial outer membrane enzyme glycerol-3-phosphate acyltransferase esterifies an acyl-group to the sn-1 position of sn-glycerol 3-phosphate to form 1-acyl-sn-glycerol 3-phosphate (lysophosphatidic acid or LPA). Third, the enzyme 1-acyl-sn-glycerol-3-phosphate acyltransferase converts LPA into phosphatidic acid (PA or 1,2-diacyl-sn-glycerol 3-phosphate) by esterifying an acyl-group to the sn-2 position of the glycerol backbone. PA is then transferred to the inner mitochondrial membrane to continue cardiolipin synthesis. Fourth, magnesium-dependent phosphatidate cytidylyltransferase catalyzes the conversion of PA into CDP-diacylglycerol. Fifth, CDP-diacylglycerol--glycerol-3-phosphate 3-phosphatidyltransferase synthesizes phosphatidylglycerophosphate (PGP). Sixth, phosphatidylglycerophosphatase and protein-tyrosine phosphatase dephosphorylates PGP to form phosphatidylglycerol (PG). Last, cardiolipin synthase catalyzes the synthesis of cardiolipin by transferring a phosphatidyl group from a second CDP-diacylglycerol to PG. It requires a divalent metal cation cofactor. Newly synthesized cardiolipins undergo remodeling, a process carried out by the enzyme tafazzin. A mutated tafazzin gene disrupts this post-synthetic remodeling and causes Barth syndrome (BTHS), an X-linked human disease (PMID: 16973164). BTHS patients seem to lack acyl specificity and consequently, many potential cardiolipin species can exist (PMID: 16226238).

Proteins:
Phosphatidate cytidylyltransferase 2 (CDS2, O95674); Cardiolipin synthase (CRLS1, Q9UJA2); CDP-diacylglycerol--glycerol-3-phosphate 3-phosphatidyltransferase, mitochondrial (PGS1, Q32NB8); Glycerol-3-phosphate acyltransferase 1, mitochondrial (GPAM, Q9HCL2); Glycerol-3-phosphate dehydrogenase [NAD(+)], cytoplasmic (GPD1, P21695); Phosphatidylglycerophosphatase and protein-tyrosine phosphatase 1 (PTPMT1, Q8WUK0); 1-acyl-sn-glycerol-3-phosphate acyltransferase epsilon (AGPAT5, Q9NUQ2)

Metabolites:
CDP-DG(i-13:0/i-22:0); CDP-DG(i-19:0/i-24:0); CL(i-13:0/i-22:0/i-19:0/i-24:0); Coenzyme A; Cytidine monophosphate; Cytidine triphosphate; Dihydroxyacetone phosphate; Glycerol 3-phosphate; Hydrogen Ion; Isodocosanoyl-CoA; Isotridecanoyl-CoA; LPA(i-13:0/0:0); NAD; NADH; PA(i-13:0/i-22:0); PG(i-13:0/i-22:0); PGP(i-13:0/i-22:0); Phosphate; Pyrophosphate; Water

Steps:
1. NADH + Dihydroxyacetone phosphate + Hydrogen Ion => NAD + Glycerol 3-phosphate; enzyme: Glycerol-3-phosphate dehydrogenase [NAD(+)], cytoplasmic (GPD1)
2. Isotridecanoyl-CoA + Glycerol 3-phosphate => Coenzyme A + LPA(i-13:0/0:0); enzyme: Glycerol-3-phosphate acyltransferase 1, mitochondrial (GPAM)
3. LPA(i-13:0/0:0) + Isodocosanoyl-CoA => Coenzyme A + PA(i-13:0/i-22:0); enzyme: 1-acyl-sn-glycerol-3-phosphate acyltransferase epsilon (AGPAT5)
4. Cytidine triphosphate + PA(i-13:0/i-22:0) => CDP-DG(i-13:0/i-22:0) + Pyrophosphate; enzyme: Phosphatidate cytidylyltransferase 2 (CDS2); EC 2.7.7.41
5. CDP-DG(i-13:0/i-22:0) + Glycerol 3-phosphate => Cytidine monophosphate + PGP(i-13:0/i-22:0); enzyme: CDP-diacylglycerol--glycerol-3-phosphate 3-phosphatidyltransferase, mitochondrial (PGS1); EC 2.7.8.5
6. Water + PGP(i-13:0/i-22:0) => PG(i-13:0/i-22:0) + Phosphate; enzyme: Phosphatidylglycerophosphatase and protein-tyrosine phosphatase 1 (PTPMT1)
7. CDP-DG(i-19:0/i-24:0) + PG(i-13:0/i-22:0) => CL(i-13:0/i-22:0/i-19:0/i-24:0) + Cytidine monophosphate; enzyme: Cardiolipin synthase (CRLS1)

Linked pathways:
Glycolysis via Dihydroxyacetone phosphate

References:
PMID 16678169, PMID 21173190, PMID 22409430, PMID 18238778, PMID 16460752, PMID 24549054, PMID 7772607, PMID 14702039, PMID 17974005